tunicamycin biosynthesis in an organism or community that the file does not name
Subsystem of L_lactis_3A (DriesClose/Validation-PaRMMoSaHN), a genome-scale metabolic model of an organism or community that the file does not name. It holds 30 reactions and 3 genes.

1. NAD+ phosphohydrolase (rxn00076_c0), EC 3.6.1.23, 3.6.1.9, 3.6.1.19
   H2O + NAD → 2 H+ + AMP + Nicotinamide ribonucleotide  (cytosol)
   Genes: EABAIN_01070

2. Nicotinamide ribonucleotide phosphohydrolase (rxn01670_c0), EC 3.1.3.5
   H2O + Nicotinamide ribonucleotide → Phosphate + N-Ribosylnicotinamide  (cytosol)
   Genes: EABAIN_06090 or EABAIN_07830

3. FAD nucleotidohydrolase (rxn00121_c0), EC 3.6.1.23, 3.6.1.9, 3.6.1.19
   H2O + FAD → 2 H+ + AMP + FMN  (cytosol)
   Genes: EABAIN_01070

4. Adenosine 5'-monophosphate phosphohydrolase (rxn00132_c0), EC 3.1.3.5
   H2O + AMP → Phosphate + Adenosine  (cytosol)
   Genes: EABAIN_06090 or EABAIN_07830

5. UDP-glucose glucophosphohydrolase (rxn00212_c0), EC 3.6.1.23, 3.6.1.9, 3.6.1.19
   H2O + UDP-glucose → 2 H+ + UMP + Glucose-1-phosphate  (cytosol)
   Genes: EABAIN_01070

6. Uridine 5'-monophosphate phosphohydrolase (rxn00708_c0), EC 3.1.3.5
   H2O + UMP → Phosphate + Uridine  (cytosol)
   Genes: EABAIN_06090 or EABAIN_07830

7. GTP diphosphohydrolase (diphosphate-forming) (rxn00301_c0), EC 3.6.1.23, 3.6.1.9, 3.6.1.19
   H2O + GTP → PPi + 2 H+ + GMP  (cytosol)
   Genes: EABAIN_01070

8. Guanosine 5'-monophosphate phosphohydrolase (rxn00913_c0), EC 3.1.3.5
   H2O + GMP → Phosphate + Guanosine  (cytosol)
   Genes: EABAIN_06090 or EABAIN_07830

9. 3'-phosphoadenylyl-sulfate sulfohydrolase (rxn00359_c0), EC 3.6.1.23, 3.6.1.9, 3.6.1.19
   H2O + 3-phosphoadenylylsulfate → 2 H+ + Adenosine 3-5-bisphosphate + Sulfate  (cytosol)
   Genes: EABAIN_01070

10. Cytidine-5'-monophosphate phosphohydrolase (rxn00363_c0), EC 3.1.3.5
   H2O + CMP → Phosphate + Cytidine  (cytosol)
   Genes: EABAIN_06090 or EABAIN_07830

11. Uridine triphosphate pyrophosphohydrolase (rxn00463_c0), EC 3.6.1.23, 3.6.1.9, 3.6.1.19
   H2O + UTP → PPi + 2 H+ + UMP  (cytosol)
   Genes: EABAIN_01070

12. Inosine 5'-triphosphate pyrophosphohydrolase (rxn00514_c0), EC 3.6.1.23, 3.6.1.9, 3.6.1.19
   H2O + ITP → PPi + 2 H+ + IMP  (cytosol)
   Genes: EABAIN_01070

13. Inosine 5'-monophosphate phosphohydrolase (rxn00831_c0), EC 3.1.3.5
   H2O + IMP → Phosphate + Inosine  (cytosol)
   Genes: EABAIN_06090 or EABAIN_07830

14. Thymidylate 5'-phosphohydrolase (rxn01145_c0), EC 3.1.3.5
   H2O + dTMP → Phosphate + Thymidine  (cytosol)
   Genes: EABAIN_06090 or EABAIN_07830

15. 2'-Deoxycytidine 5'-monophosphate phosphohydrolase (rxn01218_c0), EC 3.1.3.5
   H2O + dCMP → Phosphate + Deoxycytidine  (cytosol)
   Genes: EABAIN_06090 or EABAIN_07830

16. 2'-Deoxyguanosine 5'-triphosphate diphosphohydrolase (rxn01351_c0), EC 3.6.1.23, 3.6.1.9, 3.6.1.19
   H2O + dGTP → PPi + 2 H+ + dGMP  (cytosol)
   Genes: EABAIN_01070

17. 2'-Deoxyguanosine 5'-monophosphate phosphohydrolase (rxn01445_c0), EC 3.1.3.5
   H2O + dGMP → Phosphate + Deoxyguanosine  (cytosol)
   Genes: EABAIN_06090 or EABAIN_07830

18. 2'-Deoxyadenosine 5'-monophosphate phosphohydrolase (rxn01507_c0), EC 3.1.3.5
   H2O + dAMP → Phosphate + Deoxyadenosine  (cytosol)
   Genes: EABAIN_06090 or EABAIN_07830

19. dUTP nucleotidohydrolase (rxn01519_c0), EC 3.6.1.23, 3.6.1.9, 3.6.1.19
   H2O + dUTP → PPi + 2 H+ + dUMP  (cytosol)
   Genes: EABAIN_01070

20. 2'-Deoxyuridine 5'-monophosphate phosphohydrolase (rxn01521_c0), EC 3.1.3.5
   H2O + dUMP → Phosphate + Deoxyuridine  (cytosol)
   Genes: EABAIN_06090 or EABAIN_07830

21. XTP pyrophosphohydrolase (rxn01962_c0), EC 3.6.1.23, 3.6.1.9, 3.6.1.19
   H2O + XTP → PPi + 2 H+ + XMP  (cytosol)
   Genes: EABAIN_01070

22. Xanthosine 5'-phosphate phosphohydrolase (rxn01961_c0), EC 3.1.3.5
   H2O + XMP → Phosphate + Xanthosine  (cytosol)
   Genes: EABAIN_06090 or EABAIN_07830

23. Deamino-NAD+ nucleotidohydrolase (rxn02154_c0), EC 3.6.1.23, 3.6.1.9, 3.6.1.19
   H2O + Deamido-NAD → 2 H+ + AMP + Nicotinate ribonucleotide  (cytosol)
   Genes: EABAIN_01070

24. Nicotinate D-ribonucleotide phosphohydrolase (rxn02400_c0), EC 3.1.3.5
   H2O + Nicotinate ribonucleotide → Phosphate + Nicotinate D-ribonucleoside  (cytosol)
   Genes: EABAIN_06090 or EABAIN_07830

25. Dephospho-CoA nucleotidohydrolase (rxn02176_c0), EC 3.6.1.23, 3.6.1.9, 3.6.1.19
   H2O + Dephospho-CoA → 2 H+ + AMP + Phosphopantetheine  (cytosol)
   Genes: EABAIN_01070

26. 2'-Deoxyinosine-5'-triphosphate pyrophosphohydrolase (rxn02518_c0), EC 3.6.1.23, 3.6.1.9, 3.6.1.19
   H2O + dITP → PPi + 2 H+ + dIMP  (cytosol)
   Genes: EABAIN_01070

27. 5'-nucleotidase (dIMP) (rxn09010_c0), EC 3.1.3.5
   H2O + dIMP → Phosphate + Deoxyinosine  (cytosol)
   Genes: EABAIN_06090 or EABAIN_07830

28. 5'-ribonucleotide phosphohydrolase (rxn05050_c0), EC 3.1.3.5
   H2O + 5'-Ribonucleotide → Phosphate + H+ + Ribonucleoside  (cytosol)
   Genes: EABAIN_06090 or EABAIN_07830

29. Dinucleotide nucleotidohydrolase (rxn05763_c0), EC 3.6.1.23, 3.6.1.9, 3.6.1.19
   H2O + Dinucleotide → 2 Mononucleotide  (cytosol)
   Genes: EABAIN_01070

30. inosine triphosphate pyrophosphatase (rxn11771_c0), EC 3.6.1.23, 3.6.1.9, 3.6.1.19
   H2O + 6-Thioinosine-5'-triphosphate → PPi + H+ + 6-Thioinosine 5'-monophosphate  (cytosol)
   Genes: EABAIN_01070

Genes: EABAIN_01070, EABAIN_06090, EABAIN_07830